One subsystem of 1384484.3 (emmamglass/ProbioticsAndWomensHealth), a genome-scale metabolic model of Adlercreutzia equolifaciens DSM 19450: 17 reactions and 15 genes.
The model file names no subsystems; reactions are grouped by the subsystem or pathway that their identifiers have in BiGG, VMH, KEGG or MetaCyc, so a group may be only a fragment of its pathway.
The model names genes by KEGG entries, such as ldn:H9L06_04415. These are probably homologs, not this organism's own genes.

1. L-aspartate:NADP+ oxidoreductase (deaminating), EC 1.4.1.21
   NADP + L-Aspartate ⇌ Iminoaspartate + NADPH + H+  (cytosol)
   Genes: ldn:H9L06_04415

2. L-aspartate:NAD+ oxidoreductase (deaminating), EC 1.4.1.21
   NAD + L-Aspartate ⇌ NADH + H+ + Iminoaspartate  (cytosol)
   Genes: ldn:H9L06_04415

3. Quinolinate Synthase, EC 2.5.1.72
   Glycerone-phosphate + Iminoaspartate → Quinolinate + 2 H2O + Phosphate + H+  (cytosol)
   Genes: saga:M5M_19155

4. NAD diphosphatase, EC 3.6.1.22, 3.6.1.9
   H2O + NAD → Nicotinamide ribonucleotide + AMP + 2 H+  (cytosol)
   Genes: gma:AciX8_2724

5. Nicotinamide ribonucleotide phosphohydrolase, EC 3.1.3.5
   H2O + Nicotinamide ribonucleotide ⇌ Phosphate + N-Ribosylnicotinamide  (cytosol)
   Genes: bana:BARAN1_0251

6. N-Ribosylnicotinamide:orthophosphate ribosyltransferase, EC 2.4.2.1
   N-Ribosylnicotinamide + Phosphate ⇌ Nicotinamide + H+ + Ribose 1-phosphate  (cytosol)
   Genes: aeq:AEQU_1134

7. Nicotinamidase, EC 3.5.1.19, 3.5.1.4
   H2O + Nicotinamide ⇌ NH3 + Niacin  (cytosol)
   Genes: afg:AFULGI_00024210

8. Nicotinate D-ribonucleoside:orthophosphate ribosyltransferase, EC 2.4.2.1
   Nicotinate D-ribonucleoside + Phosphate ⇌ Niacin + H+ + Ribose 1-phosphate  (cytosol)
   Genes: aeq:AEQU_1134

9. Nicotinate Phosphoribosyltransferase, EC 2.4.2.11
   PPi + Nicotinate ribonucleotide ⇌ PRPP + Niacin  (cytosol)
   Genes: aaxa:NCTC10138_01451 or aeq:AEQU_1360

10. Nicotinamide-D-ribonucleotide amidohydrolase, EC 3.5.1.42
   H2O + Nicotinamide ribonucleotide ⇌ NH3 + Nicotinate ribonucleotide  (cytosol)
   Genes: ele:Elen_1620

11. Deamino-NAD+ nucleotidohydrolase, EC 3.6.1.22, 3.6.1.9
   Deamido-NAD + H2O ⇌ Nicotinate ribonucleotide + AMP + 2 H+  (cytosol)
   Genes: gma:AciX8_2724

12. Nicotinate D-ribonucleotide phosphohydrolase, EC 3.1.3.5
   H2O + Nicotinate ribonucleotide → Phosphate + Nicotinate D-ribonucleoside  (cytosol)
   Genes: bana:BARAN1_0251

13. Atp:Nicotinamide-Nucleotide Adenylyltransferase, Nucleus, EC 2.7.7.1, 2.7.7.18
   ATP + Nicotinate ribonucleotide → PPi + Deamido-NAD  (cytosol)
   Genes: ccel:CCDG5_0474 or aeq:AEQU_1298 or mul:MUL_3692

14. Nad(+) Synthase (Glutamine-Hydrolysing), EC 6.3.5.1
   H2O + ATP + L-Glutamine + Deamido-NAD → NAD + PPi + AMP + L-Glutamate + 2 H+  (cytosol)
   Genes: eyy:EGYY_26410

15. Atp:Nicotinamide-Nucleotide Adenylyltransferase, Nucleus, EC 2.7.7.1, 2.7.7.18
   ATP + Nicotinamide ribonucleotide ⇌ NAD + PPi  (cytosol)
   Genes: ccel:CCDG5_0474 or aeq:AEQU_1298 or mul:MUL_3692

16. Rxnbwi-19.X, EC 2.7.1.23
   ATP + NAD ⇌ NADP + ADP + H+  (cytosol)
   Genes: aeq:AEQU_1441

17. 2,6-dihydroxypseudooxynicotinehydrolase, EC 3.7.1.-, 3.7.1.19
   2,6-Dihydroxypseudooxynicotine + H2O ⇌ 4-Methylaminobutyrate + 2,6-Dihydroxypyridine + H+  (cytosol)
   Genes: nca:Noca_0613

Genes: aeq:AEQU_1134, ldn:H9L06_04415, saga:M5M_19155, gma:AciX8_2724, bana:BARAN1_0251, eyy:EGYY_26410, ele:Elen_1620, ccel:CCDG5_0474, aeq:AEQU_1298, mul:MUL_3692, afg:AFULGI_00024210, aeq:AEQU_1441, nca:Noca_0613, aaxa:NCTC10138_01451, aeq:AEQU_1360

Subsystem: Nicotinate and nicotinamide metabolism